D-Alanine metabolism in an organism or community that the file does not name
Subsystem of 699035.5.PATRIC.KEGGprot.bhi (csbl/cdifficile_diet_interactions), a genome-scale metabolic model of an organism or community that the file does not name. It holds 3 reactions and 5 genes.
The model file names no subsystems; reactions are grouped by the subsystem or pathway that their identifiers have in BiGG, VMH, KEGG or MetaCyc, so a group may be only a fragment of its pathway.
Identifiers like cdf:CD630_34630 are KEGG genes, often of other species, which seem to stand in for this genome's matching genes.

1. ALAR (rxn38030_c), EC 5.1.1.1
   L-Alanine <=> D-Alanine  (cytosol)
   Genes: cdf:CD630_34630

2. ALAALAr (rxn38070_c), EC 6.3.2.4
   ATP + 2 D-Alanine => ADP + Phosphate + H+ + Ala-Ala  (cytosol)
   Genes: cdf:CD630_14080 or mmn:midi_01206

3. D-Alanine:poly(ribitol phosphate) ligase (AMP-forming) (rxn06227_c), EC 6.1.1.13
   (Ribitol phosphate)n + ATP + D-Alanine <=> O-D-Alanyl-poly(ribitol phosphate) + PPi + AMP + H+  (cytosol)
   Genes: cdc:CD196_2695 or cdc:CD196_2697

Genes: cdf:CD630_34630, cdf:CD630_14080, mmn:midi_01206, cdc:CD196_2695, cdc:CD196_2697